Arginine and proline metabolism in Escherichia coli BCE002 MS12
Subsystem of AGORA2 Escherichia coli BCE002 MS12, a genome-scale metabolic model of Escherichia coli BCE002 MS12, version 2.01. It holds 45 reactions and 70 genes.

1. 1-Pyrroline-4-hydroxy-2-carboxylate aminohydrolase (decyclizing), EC 3.5.4.22
   1-Pyrroline-4-hydroxy-2-carboxylate + H2O + H+ ⇌ 2,5-Dioxopentanoate + Ammonium  (cytosol)
   Genes: ECBCE002MS12_RS20060
   MetaNetX MNXR93752

2. trans-4-Hydroxy-L-proline 2-epimerase, EC 5.1.1.8
   trans-4-hydroxy-L-proline ⇌ cis-4-Hydroxy-D-proline  (cytosol)
   Genes: WP_001674511.1
   MetaNetX MNXR85052

3. 5-deoxyadenosine nuclosidase
   5-Deoxyadenosine + H2O → 5-deoxyribose + Adenine  (cytosol)

4. Trans-aconitate methyltransferase, EC 2.1.1.144
   trans-Aconitate + S-Adenosyl-L-methionine → E-3-carboxy-2-pentenedioate 6-methyl ester + S-Adenosyl-L-homocysteine  (cytosol)
   Genes: WP_001286555.1 or ECBCE002MS12_RS14485
   MetaNetX MNXR441

5. S-Adenosyl-L-methionine:[myelin-basic-protein]-arginine N-omega methyltransferase
   S-Adenosyl-L-methionine + [Myeline basic protein] L-arginine ⇌ S-Adenosyl-L-homocysteine + H+ + [Myeline basic protein] N(omega)-methyl-L-arginine  (cytosol)
   Genes: WP_000096010.1

6. acetylornithine transaminase, EC 2.6.1.11
   N(2)-acetyl-L-ornithine + 2-Oxoglutarate ⇌ 2-acetamido-5-oxopentanoate + L-glutamate  (cytosol)
   Genes: 1116112.3.4345_7.peg
   MetaNetX MNXR30610

7. glutamate 5-kinase, EC 2.7.2.11
   ATP + L-glutamate → ADP + L-Glutamate 5-phosphate  (cytosol)
   Genes: 1116112.3.464.peg
   MetaNetX MNXR32778

8. Glutamate-5-semialdehyde dehydrogenase, reversible, EC 1.2.1.41
   L-Glutamate 5-phosphate + H+ + NADPH ⇌ L-Glutamate 5-semialdehyde + NADP+ + phosphate  (cytosol)
   Genes: 1116112.3.465.peg
   MetaNetX MNXR2454

9. ornithine transacetylase, EC 2.3.1.35
   N(2)-acetyl-L-ornithine + L-glutamate ⇌ N-acetyl-L-glutamate(2-) + Ornithine  (cytosol)
   Genes: 1116112.3.4344.peg
   MetaNetX MNXR32051

10. acetylglutamate kinase, EC 2.7.2.8
   N-acetyl-L-glutamate(2-) + ATP → N-acetyl-L-gamma-glutamyl phosphate(3-) + ADP  (cytosol)
   Genes: (ECBCE002MS12_RS02425 or WP_001701768.1) or (ECBCE002MS12_RS02425 or WP_001701768.1)
   MetaNetX MNXR382

11. L-Arginine:glycine amidinotransferase
   4-Aminobutanoate + L-arginine ⇌ 4-Guanidinobutanoate + Ornithine  (cytosol)
   Genes: ECBCE002MS12_RS09960 or ECBCE002MS12_RS18255 or ECBCE002MS12_RS22080 or ECBCE002MS12_RS02485 or WP_000130189.1

12. 4-Guanidinobutanoate amidinohydrolase
   4-Guanidinobutanoate + H2O ⇌ 4-Aminobutanoate + Urea  (cytosol)
   Genes: ECBCE002MS12_RS20355 or WP_001299008.1

13. Adenosylmethionine Decarboxylase, EC 4.1.1.50
   S-Adenosyl-L-methionine + H+ → S-Adenosylmethioninamine + CO2  (cytosol)
   Genes: ECBCE002MS12_RS21560
   Rhea 15984; KEGG R00178; MetaNetX MNXR95455

14. allophanate hydrolase, EC 3.5.1.54
   Allophanate + H2O + 3 H+ → 2 CO2 + 2 Ammonium  (cytosol)
   Genes: ECBCE002MS12_RS18735 and ECBCE002MS12_RS18730
   MetaNetX MNXR81667

15. amidase, EC 3.5.1.4
   4-Guanidinobutanamide + H2O → 4-Guanidinobutanoate + Ammonium  (cytosol)
   Genes: ECBCE002MS12_RS20910
   MetaNetX MNXR81677

16. amidase, EC 3.5.1.4
   H2O + 2-Phenylacetamide → Ammonium + phenylacetate  (cytosol)
   Genes: ECBCE002MS12_RS20910
   MetaNetX MNXR81678

17. amidase, EC 3.5.1.4
   Acetamide + H2O → Acetate + Ammonium  (cytosol)
   Genes: ECBCE002MS12_RS20910
   MetaNetX MNXR81680

18. amidase, EC 3.5.1.4
   Acrylamide + H2O → acrylate + Ammonium  (cytosol)
   Genes: ECBCE002MS12_RS20910
   MetaNetX MNXR81681

19. arginine decarboxylase, EC 4.1.1.19
   L-arginine + H+ → agmatinium(2+) + CO2  (cytosol)
   Genes: ECBCE002MS12_RS01705 or ECBCE002MS12_RS07545 or (WP_001701788.1 or WP_032195792.1)
   MetaNetX MNXR778

20. agmatinase, EC 3.5.3.11
   agmatinium(2+) + H2O → Putrescine + Urea  (cytosol)
   Genes: WP_000105566.1 or ECBCE002MS12_RS07555
   MetaNetX MNXR558

21. Spermidine:putrescine 4-aminobutyltransferase
   Putrescine + Spermidine ⇌ trimethylenediaminium + Homospermidine  (cytosol)
   Genes: ECBCE002MS12_RS02525 or WP_001352864.1

22. Putrescine:putrescine 4-aminobutyltransferase (ammonia-forming)
   2 Putrescine ⇌ Homospermidine + Ammonium  (cytosol)
   Genes: WP_001352864.1 or ECBCE002MS12_RS02525

23. Putrescine Transaminase, EC 2.6.1.29
   2-Oxoglutarate + Putrescine → 4-Aminobutanal + L-glutamate  (cytosol)
   Genes: ECBCE002MS12_RS06790 or WP_001297164.1
   MetaNetX MNXR32288

24. Arginine racemase
   L-arginine ⇌ D-arginine  (cytosol)
   Genes: ECBCE002MS12_RS03010 or ECBCE002MS12_RS11020

25. Arginine succinyltransferase, EC 2.3.1.109
   L-arginine + Succinyl-CoA → CoA + H+ + N2-Succinyl-L-arginine  (cytosol)
   Genes: WP_001467262.1 or ECBCE002MS12_RS13495
   MetaNetX MNXR879

26. Succinylarginine dihydrolase, EC 2.6.1.69
   2 H2O + 2 H+ + N2-Succinyl-L-arginine → CO2 + 2 Ammonium + N2-Succinyl-L-ornithine  (cytosol)
   Genes: WP_000995007.1 or ECBCE002MS12_RS13505
   MetaNetX MNXR84149

27. Succinylornithine transaminase, EC 2.6.1.81
   2-Oxoglutarate + N2-Succinyl-L-ornithine → L-glutamate + N2-Succinyl-L-glutamate 5-semialdehyde  (cytosol)
   Genes: ECBCE002MS12_RS13490
   MetaNetX MNXR32423

28. Succinylglutamic semialdehyde dehydrogenase, EC 1.2.1.71
   H2O + NAD+ + N2-Succinyl-L-glutamate 5-semialdehyde → 2 H+ + NADH + N2-Succinyl-L-glutamate  (cytosol)
   Genes: ECBCE002MS12_RS13500
   MetaNetX MNXR4831

29. Succinylglutamate desuccinylase, EC 3.5.1.96
   H2O + N2-Succinyl-L-glutamate → L-glutamate + Succinate  (cytosol)
   Genes: (ECBCE002MS12_RS13510 or WP_000368501.1) or (WP_000368501.1 or ECBCE002MS12_RS13510)
   MetaNetX MNXR32394

30. Carbamate kinase
   ATP + CO2 + Ammonium → ADP + Carbamoyl phosphate + 2 H+  (cytosol)
   Genes: ECBCE002MS12_RS20440 or WP_001461470.1 or WP_000661649.1 or ECBCE002MS12_RS19530 or WP_000855388.1

31. N-acetylornithine carbamoyltransferase, EC 2.1.3.9
   N(2)-acetyl-L-ornithine + Carbamoyl phosphate → N-Acetyl-L-citrulline + phosphate  (cytosol)
   Genes: ECBCE002MS12_RS07600 or WP_000098614.1 or WP_001701246.1 or ECBCE002MS12_RS09955
   MetaNetX MNXR8742

32. Creatinine iminohydrolase
   creatinine + H2O + H+ ⇌ N-Methylhydantoin + Ammonium  (cytosol)
   Genes: WP_001701035.1 or (ECBCE002MS12_RS15695 or WP_001176295.1)

33. L-Erythro-4-Hydroxyglutamate:2-Oxoglutarate Aminotransferase, EC 2.6.1.1
   2-Oxoglutarate + erythro-4-hydroxy-L-glutamate(1-) → 4-hydroxy-2-oxoglutarate(2-) + L-glutamate  (cytosol)
   Genes: ECBCE002MS12_RS17550 or WP_000462687.1
   MetaNetX MNXR33771

34. 2-dehydro-3-deoxy-phosphogluconate aldolase, EC 4.1.2.14
   4-hydroxy-2-oxoglutarate(2-) ⇌ glyoxylate + Pyruvate  (cytosol)
   Genes: ((ECBCE002MS12_RS00800 or ECBCE002MS12_RS07590) and ECBCE002MS12_RS00800) or (ECBCE002MS12_RS00800 or ECBCE002MS12_RS07590)
   MetaNetX MNXR1487

35. gamma-glutamyl-gamma aminobutyric acid dehydrogenase, EC 1.2.1.-
   gamma-glutamyl-gamma-butyraldehyde + H2O + NADP+ ⇌ gamma-glutamyl-gamma aminobutyric acid + 2 H+ + NADPH  (cytosol)
   Genes: ECBCE002MS12_RS15575 or (WP_001289162.1 or ECBCE002MS12_RS05360 or WP_000799956.1)
   MetaNetX MNXR2598

36. Gamma-glutamyl-gamma aminobutyric acid dehydrogenase, NAD, EC 1.2.1.-
   gamma-glutamyl-gamma-butyraldehyde + H2O + NAD+ ⇌ gamma-glutamyl-gamma aminobutyric acid + 2 H+ + NADH  (cytosol)
   Genes: ECBCE002MS12_RS15575 or (ECBCE002MS12_RS05360 or WP_000799956.1 or WP_001289162.1)
   MetaNetX MNXR85589

37. methylthioadenosine nucleosidase, EC 3.2.2.16
   5-Methylthioadenosine + H2O → 5-Methylthio-D-ribose + Adenine  (cytosol)
   Genes: ECBCE002MS12_RS21360 and ECBCE002MS12_RS21360
   MetaNetX MNXR3638

38. L-ProlineNADP+ 5-oxidoreductase, EC 1.5.1.2
   NADP+ + L-proline ⇌ 1-Pyrroline-5-carboxylate + 2 H+ + NADPH  (cytosol)
   Genes: ECBCE002MS12_RS09095 or WP_001391111.1
   MetaNetX MNXR7299

39. L-ProlineNAD+ 5-Oxidoreductase, EC 1.5.1.2, 1.5.99.8
   NAD+ + L-proline → 1-Pyrroline-5-carboxylate + 2 H+ + NADH  (cytosol)
   Genes: WP_001391111.1 or ECBCE002MS12_RS09095
   Rhea 14108; KEGG R01248; MetaNetX MNXR102303

40. Proline Dehydrogenase, EC 1.5.-.-, 1.5.99.8
   FAD + L-proline → 1-Pyrroline-5-carboxylate + FADH2 + H+  (cytosol)
   Genes: ECBCE002MS12_RS17130
   KEGG R10507; MetaNetX MNXR103187

41. Proline dehydrogenase (trans-4-Hydroxy-L-proline), EC 1.5.99.8
   trans-4-hydroxy-L-proline + FAD ⇌ L-1-Pyrroline-3-hydroxy-5-carboxylate + FADH2 + H+  (cytosol)
   Genes: ECBCE002MS12_RS17130
   MetaNetX MNXR85051

42. Glutathionylspermidine amidase, EC 3.5.1.78
   Glutathionylspermidine + H2O → Reduced glutathione + Spermidine  (cytosol)
   Genes: ECBCE002MS12_RS07180
   MetaNetX MNXR2822

43. Glutathionylspermidine synthetase, EC 6.3.1.8
   ATP + Reduced glutathione + Spermidine → ADP + Glutathionylspermidine + H+ + phosphate  (cytosol)
   Genes: ECBCE002MS12_RS07180 or WP_001701839.1
   MetaNetX MNXR2823

44. Spermidine acetyltransferase, EC 2.3.1.57
   Acetyl-CoA + Spermidine → N(1)-acetylspermidinium(2+) + CoA + H+  (cytosol)
   Genes: ECBCE002MS12_RS14310 or WP_001138581.1
   MetaNetX MNXR104491

45. Spermidine acetyltransferase (N8), EC 2.3.1.57, 2.6.1.29
   Acetyl-CoA + Spermidine → CoA + H+ + N(8)-acetylspermidinium(2+)  (cytosol)
   Genes: ECBCE002MS12_RS14310 or WP_001138581.1
   MetaNetX MNXR104492

Genes: ECBCE002MS12_RS20060, ECBCE002MS12_RS20355, WP_001299008.1, WP_001674511.1, ECBCE002MS12_RS02425, WP_001701768.1, ECBCE002MS12_RS07600, WP_000098614.1, WP_001701246.1, ECBCE002MS12_RS09955, WP_001286555.1, ECBCE002MS12_RS14485, 1116112.3.4345_7.peg, ECBCE002MS12_RS21560, WP_000105566.1, ECBCE002MS12_RS07555, ECBCE002MS12_RS18735, ECBCE002MS12_RS18730, ECBCE002MS12_RS20910, ECBCE002MS12_RS09960, ECBCE002MS12_RS18255, ECBCE002MS12_RS22080, ECBCE002MS12_RS02485, WP_000130189.1, ECBCE002MS12_RS01705, ECBCE002MS12_RS07545, WP_001701788.1, WP_032195792.1, ECBCE002MS12_RS03010, ECBCE002MS12_RS11020, WP_001467262.1, ECBCE002MS12_RS13495, ECBCE002MS12_RS20440, WP_001461470.1, WP_000661649.1, ECBCE002MS12_RS19530, WP_000855388.1, WP_001701035.1, ECBCE002MS12_RS15695, WP_001176295.1, ECBCE002MS12_RS00800, ECBCE002MS12_RS07590, ECBCE002MS12_RS17550, WP_000462687.1, 1116112.3.465.peg, ECBCE002MS12_RS15575, WP_001289162.1, ECBCE002MS12_RS05360, WP_000799956.1, 1116112.3.464.peg, ECBCE002MS12_RS07180, WP_001701839.1, WP_000096010.1, ECBCE002MS12_RS21360, 1116112.3.4344.peg, ECBCE002MS12_RS09095, WP_001391111.1, ECBCE002MS12_RS17130, ECBCE002MS12_RS02525, WP_001352864.1, ECBCE002MS12_RS06790, WP_001297164.1, WP_000995007.1, ECBCE002MS12_RS13505, ECBCE002MS12_RS13510, WP_000368501.1, ECBCE002MS12_RS13500, ECBCE002MS12_RS13490, ECBCE002MS12_RS14310, WP_001138581.1